filtered-Reactions.tbl (DriesClose/Validation-PaRMMoSaHN): 4-hydroxybenzoate biosynthesis III (plants)
Organism: an organism or community that the file does not name
38 reactions and 2 genes.

1. Succinyl-CoA:acetyl-CoA C-acyltransferase (rxn00598_c0), EC 2.3.1.9, 2.3.1.16
   CoA + 3-Oxoadipyl-CoA => Acetyl-CoA + Succinyl-CoA  (cytosol)
   Genes: OCPOBL_18985

2. acetyl-CoA:propanoyl-CoA 2-C-acetyltransferase (rxn00676_c0), EC 2.3.1.9, 2.3.1.16
   Acetyl-CoA + Propionyl-CoA <=> CoA + 2-Methylacetoacetyl-CoA  (cytosol)
   Genes: OCPOBL_18985

3. butanoyl-CoA:acetyl-CoA C-butanoyltransferase (rxn00874_c0), EC 2.3.1.9, 2.3.1.16
   Acetyl-CoA + Butyryl-CoA <=> CoA + 3-Oxohexanoyl-CoA  (cytosol)
   Genes: OCPOBL_18985

4. (S)-Hydroxyhexanoyl-CoA:NAD+ oxidoreductase (rxn03249_c0), EC 1.1.1.35
   NAD + (S)-Hydroxyhexanoyl-CoA <=> H+ + NADH + 3-Oxohexanoyl-CoA  (cytosol)
   Genes: OCPOBL_18975

5. Octanoyl-CoA:acetyl-CoA C-acyltransferase (rxn02680_c0), EC 2.3.1.9, 2.3.1.16
   Acetyl-CoA + Octanoyl-CoA <=> CoA + 3-Oxodecanoyl-CoA  (cytosol)
   Genes: OCPOBL_18985

6. (S)-Hydroxydecanoyl-CoA:NAD+ oxidoreductase (rxn03244_c0), EC 1.1.1.35
   NAD + (S)-Hydroxydecanoyl-CoA <=> H+ + NADH + 3-Oxodecanoyl-CoA  (cytosol)
   Genes: OCPOBL_18975

7. myristoyl-CoA:acetylCoA C-myristoyltransferase (rxn02804_c0), EC 2.3.1.9, 2.3.1.16
   Acetyl-CoA + Myristoyl-CoA <=> CoA + 3-Oxopalmitoyl-CoA  (cytosol)
   Genes: OCPOBL_18985

8. (S)-3-Hydroxyhexadecanoyl-CoA:NAD+ oxidoreductase (rxn03239_c0), EC 1.1.1.35
   NAD + (S)-3-Hydroxyhexadecanoyl-CoA <=> H+ + NADH + 3-Oxopalmitoyl-CoA  (cytosol)
   Genes: OCPOBL_18975

9. Decanoyl-CoA:acetyl-CoA C-acyltransferase (rxn03243_c0), EC 2.3.1.9, 2.3.1.16
   Acetyl-CoA + Decanoyl-CoA <=> CoA + 3-Oxododecanoyl-CoA  (cytosol)
   Genes: OCPOBL_18985

10. (S)-3-Hydroxydodecanoyl-CoA:NAD+ oxidoreductase (rxn03242_c0), EC 1.1.1.35
   NAD + (S)-3-Hydroxydodecanoyl-CoA <=> H+ + NADH + 3-Oxododecanoyl-CoA  (cytosol)
   Genes: OCPOBL_18975

11. Hexanoyl-CoA:acetyl-CoA C-acyltransferase (rxn03248_c0), EC 2.3.1.9, 2.3.1.16
   Acetyl-CoA + Hexanoyl-CoA <=> CoA + 3-Oxooctanoyl-CoA  (cytosol)
   Genes: OCPOBL_18985

12. (S)-Hydroxyoctanoyl-CoA:NAD+ oxidoreductase (rxn03246_c0), EC 1.1.1.35
   NAD + (S)-Hydroxyoctanoyl-CoA <=> H+ + NADH + 3-Oxooctanoyl-CoA  (cytosol)
   Genes: OCPOBL_18975

13. rxn03796 (rxn03796_c0), EC 2.3.1.9, 2.3.1.16
   CoA + Benzoyl acetyl-CoA <=> H+ + Acetyl-CoA + Benzoyl-CoA  (cytosol)
   Genes: OCPOBL_18985

14. Acyl-CoA:acetyl-CoA C-acyltransferase (rxn05831_c0), EC 2.3.1.9, 2.3.1.16
   Acetyl-CoA + Acyl-CoA <=> CoA + 3-Oxoacyl-CoA  (cytosol)
   Genes: OCPOBL_18985

15. (3S)-3-Hydroxyacyl-CoA:NAD+ oxidoreductase (rxn06037_c0), EC 1.1.1.35
   NAD + (S)-3-Hydroxyacyl-CoA <=> H+ + NADH + 3-Oxoacyl-CoA  (cytosol)
   Genes: OCPOBL_18975

16. Lauroyl-CoA:acetyl-CoA C-acyltransferase (rxn06510_c0), EC 2.3.1.9, 2.3.1.16
   Acetyl-CoA + Lauroyl-CoA <=> CoA + 3-Oxotetradecanoyl-CoA  (cytosol)
   Genes: OCPOBL_18985

17. (S)-3-Hydroxytetradecanoyl-CoA:NAD+ oxidoreductase (rxn06777_c0), EC 1.1.1.35
   H+ + NADH + 3-Oxotetradecanoyl-CoA => NAD + (S)-3-Hydroxytetradecanoyl-CoA  (cytosol)
   Genes: OCPOBL_18975

18. rxn07681 (rxn07681_c0), EC 2.3.1.9, 2.3.1.16
   Acetyl-CoA + OPC6-CoA <=> CoA + 3-Oxo-OPC8-CoA  (cytosol)
   Genes: OCPOBL_18985

19. rxn07680 (rxn07680_c0), EC 1.1.1.35
   NAD + 3-Hydroxy-OPC8-CoA <=> H+ + NADH + 3-Oxo-OPC8-CoA  (cytosol)
   Genes: OCPOBL_18975

20. rxn07685 (rxn07685_c0), EC 2.3.1.9, 2.3.1.16
   Acetyl-CoA + OPC4-CoA <=> CoA + 3-Oxo-OPC6-CoA  (cytosol)
   Genes: OCPOBL_18985

21. rxn07684 (rxn07684_c0), EC 1.1.1.35
   NAD + 3-Hydroxy-OPC6-CoA <=> H+ + NADH + 3-Oxo-OPC6-CoA  (cytosol)
   Genes: OCPOBL_18975

22. rxn07689 (rxn07689_c0), EC 2.3.1.9, 2.3.1.16
   Acetyl-CoA + (+)-7-Isojasmonic acid CoA <=> CoA + 3-Oxo-OPC4-CoA  (cytosol)
   Genes: OCPOBL_18985

23. rxn07688 (rxn07688_c0), EC 1.1.1.35
   NAD + 3-Hydroxy-OPC4-CoA <=> H+ + NADH + 3-Oxo-OPC4-CoA  (cytosol)
   Genes: OCPOBL_18975

24. rxn07727 (rxn07727_c0), EC 2.3.1.9, 2.3.1.16
   Acetyl-CoA + (4Z,7Z,10Z,13Z,16Z,19Z)-Docosahexaenoyl-CoA <=> CoA + (6Z,9Z,12Z,15Z,18Z,21Z)-3-Oxotetracosahexa-6,9,12,15,18,21-enoyl-CoA  (cytosol)
   Genes: OCPOBL_18985

25. rxn07743 (rxn07743_c0), EC 2.3.1.9, 2.3.1.16
   Acetyl-CoA + (4Z,7Z,10Z,13Z,16Z)-Docosapentaenoyl-CoA <=> CoA + (6Z,9Z,12Z,15Z,18Z)-3-Oxotetracosapenta-6,9,12,15,18-enoyl-CoA  (cytosol)
   Genes: OCPOBL_18985

26. 7-methyl-3-oxo-6-octenoyl-CoA:acetyl-CoA C-acyltransferase (rxn07880_c0), EC 2.3.1.9, 2.3.1.16
   CoA + 7-Methyl-3-oxo-6-octenoyl-CoA <=> Acetyl-CoA + 5-Methylhex-4-enoyl-CoA  (cytosol)
   Genes: OCPOBL_18985

27. 3-methylcrotonyl-CoA:acetyl-CoA C-acyltransferase (rxn07884_c0), EC 2.3.1.9, 2.3.1.16
   CoA + 5-Methyl-3-oxo-4-hexenoyl-CoA <=> H+ + Acetyl-CoA + Dimethylacryloyl-CoA  (cytosol)
   Genes: OCPOBL_18985

28. (S)-3-Hydroxybutanoyl-CoA:NAD+ oxidoreductase (rxn01451_c0), EC 1.1.1.35
   NAD + (S)-3-Hydroxybutyryl-CoA <=> H+ + NADH + Acetoacetyl-CoA  (cytosol)
   Genes: OCPOBL_18975

29. 3alpha,7alpha,24-trihydroxy-5beta-cholestanoyl-CoA:NAD+ oxidoreductase (rxn03287_c0), EC 1.1.1.35
   NAD + 3alpha,7alpha,24-Trihydroxy-5beta-cholestanoyl-CoA <=> H+ + NADH + 3alpha,7alpha-Dihydroxy-5beta-24-oxocholestanoyl-CoA  (cytosol)
   Genes: OCPOBL_18975

30. acetyl-CoA C-acyltransferase, putative / 3-ketoacyl-CoA thiolase, putative (rxn03288_c0), EC 2.3.1.9, 2.3.1.16
   CoA + 3alpha,7alpha-Dihydroxy-5beta-24-oxocholestanoyl-CoA => Propionyl-CoA + Chenodeoxyglycocholoyl-CoA  (cytosol)
   Genes: OCPOBL_18985

31. 3alpha,7alpha,12alpha,24-tetrahydroxy-5beta-cholestanoyl-CoA:NAD+ oxidoreductase (rxn03289_c0), EC 1.1.1.35
   NAD + 3alpha,7alpha,12alpha,24-Tetrahydroxy-5beta-cholestanoyl-CoA <=> H+ + NADH + 3alpha,7alpha,12alpha-Trihydroxy-5beta-24-oxocholestanoyl-CoA  (cytosol)
   Genes: OCPOBL_18975

32. 3alpha,7alpha,12alpha,24-tetrahydroxy-5beta-cholestanoyl-CoA:NAD+ oxidoreductase (rxn15495_c0), EC 1.1.1.35
   NAD + (24R,25R)-3alpha,7alpha,12alpha,24-Tetrahydroxy-5beta-cholestan-26- oyl-CoA <=> H+ + NADH + 3alpha,7alpha,12alpha-Trihydroxy-5beta-24-oxocholestanoyl-CoA  (cytosol)
   Genes: OCPOBL_18975

33. (3S)-3-Hydroxyacyl-CoA:NAD+ oxidoreductase (rxn03860_c0), EC 1.1.1.35
   NAD + (Hydroxymethylphenyl)succinyl-CoA <=> H+ + NADH + Benzoylsuccinyl-CoA  (cytosol)
   Genes: OCPOBL_18975

34. (S)-3-hydroxyacyl-CoA:NAD+ oxidoreductase (rxn04750_c0), EC 1.1.1.35
   H+ + NADH + 3-Oxoadipyl-CoA => NAD + (3S)-3-Hydroxyadipyl-CoA  (cytosol)
   Genes: OCPOBL_18975

35. 3-hydroxy-5-methylhex-4-enoyl-CoA:NAD+ oxidoreductase (rxn07883_c0), EC 1.1.1.35
   NAD + 3-Hydroxy-5-methylhex-4-enoyl-CoA <=> H+ + NADH + 5-Methyl-3-oxo-4-hexenoyl-CoA  (cytosol)
   Genes: OCPOBL_18975

36. 3-hydroxyacyl-CoA dehydrogenase (3-oxooctadecanoyl-CoA) (rxn08700_c0), EC 1.1.1.35
   NAD + (S)-3-Hydroxyoctadecanoyl-CoA => H+ + NADH + 3-Oxostearoyl-CoA  (cytosol)
   Genes: OCPOBL_18975

37. 3-ketoacyl-CoA thiolase (rxn08767_c0), EC 2.3.1.9, 2.3.1.16
   CoA + 3-Oxostearoyl-CoA => H+ + Acetyl-CoA + Palmitoyl-CoA  (cytosol)
   Genes: OCPOBL_18985

38. 3-Hydroxy-2-methylpropanoate:NAD+ oxidoreductase (rxn15510_c0), EC 1.1.1.35
   NAD + (2R)-3-hydroxy-2-methylpropanoate <=> H+ + NADH + (2S)-2-methyl-3-oxopropanoate  (cytosol)
   Genes: OCPOBL_18975